Peptidoglycan biosynthesis in Streptococcus sp. HSISB1
Subsystem of 1316409.3 (emmamglass/Bacterial_Pathogens_GENRE_Database), a genome-scale metabolic model of Streptococcus sp. HSISB1. It holds 11 reactions and 19 genes.
The model file names no subsystems; reactions are grouped by the subsystem or pathway that their identifiers have in BiGG, VMH, KEGG or MetaCyc, so a group may be only a fragment of its pathway.
The model names genes by KEGG entries, such as cpy:Cphy_1337. These are probably homologs, not this organism's own genes.

reaction | equation | compartment | EC | gene rule | PMID
[Poly-N-Acetyl-D-Glucosaminyl-(1->4)-(N-Acetyl-D-Muramoylpentapeptide)]-Diphosphoundecaprenol:[N-Acetyl-D-Glucosaminyl-(1->4)-N-Acetyl-D-Muramoylpentapeptide]-Diphosphoundecaprenol Polysaccharidetransferase | Bactoprenyl diphosphate → Undecaprenyl-diphospho-N-acetylmuramoyl--N-acetylglucosamine-L-ala-D-glu-meso-2-6-diaminopimeloyl-D-ala-D-ala | cytosol | 2.4.1.129 | cpy:Cphy_1337 or blut:EW640_10850 or dol:Dole_0908 or cue:CULC0102_0046 or aci:ACIAD2234 or abm:ABSDF1242 | -
Udp-N-Acetyl-D-Glucosamine:Undecaprenyl-Diphospho-N-Acetylmuramoyl-L-Alanyl-Gamma-D-Glutamyl-Meso-2,6-Diaminopimeloyl-D-Alanyl-D-Alanine 4-Beta-N-Acetylglucosaminlytransferase | Undecaprenyl-diphospho-N-acetylmuramoyl-L-alanyl-D-glutamyl-meso-2-6-diaminopimeloyl-D-alanyl-D-alanine + UDP-N-acetylglucosamine ⇌ Undecaprenyl-diphospho-N-acetylmuramoyl--N-acetylglucosamine-L-ala-D-glu-meso-2-6-diaminopimeloyl-D-ala-D-ala + UDP | cytosol | 2.4.1.227 | sif:Sinf_0476 | -
Undecaprenyl-diphosphate phosphohydrolase | Bactoprenyl diphosphate + H2O → Undecaprenylphosphate + Phosphate + 2 H+ | cytosol | 3.6.1.27 | sif:Sinf_1524 or sif:Sinf_0296 | -
Udpmurac(Oyl-L-Ala-D-Gamma-Glu-L-Lys-D-Ala-D-Ala):Undecaprenyl-Phosphate Phospho-N-Acetylmuramoyl-Pentapeptide-Transferase | UDPMurAc(oyl-L-Ala-D-gamma-Glu-L-Lys-D-Ala-D-Ala) + Undecaprenylphosphate ⇌ MurAc(oyl-L-Ala-D-gamma-Glu-L-Lys-D-Ala-D-Ala)-diphospho- undecaprenol + UMP | cytosol | 2.7.8.13 | sga:GALLO_0412 or slu:KE3_0455 | -
Udp-N-Acetylmuramoyl-L-Alanyl-Gamma-D-Glutamyl-Meso-2,6-Diaminopimeloyl-D-Alanyl-D-Alanine:Undecaprenyl-Phosphate Phospho-N-Acetylmuramoyl-Pentapeptide-Transferase | UDP-N-acetylmuramoyl-L-alanyl-D-glutamyl-6-carboxy-L-lysyl-D-alanyl- D-alanine + Undecaprenylphosphate ⇌ UMP + Undecaprenyl-diphospho-N-acetylmuramoyl-L-alanyl-D-glutamyl-meso-2-6-diaminopimeloyl-D-alanyl-D-alanine | cytosol | 2.7.8.13 | sga:GALLO_0412 or slu:KE3_0455 | -
Udp-N-Acetyl-D-Glucosamine:N-Acetyl-Alpha-D-Muramyl(Oyl-L-Ala-Gamma-D-Glu-L-Lys-D-Ala-D-Ala)-Diphosphoundecaprenol 4-Beta-N-Acetylglucosaminlytransferase | MurAc(oyl-L-Ala-D-gamma-Glu-L-Lys-D-Ala-D-Ala)-diphospho- undecaprenol + UDP-N-acetylglucosamine ⇌ Undecaprenyl-diphospho-N-acetylmuramoyl-(N-acetylglucosamine)-L-alanyl-gamma-D-glutamyl-L-lysyl-D-alanyl-D-alanine + UDP | cytosol | 2.4.1.227 | sif:Sinf_0476 | -
L-alanyl-tRNA:undecaprenyl-diphospho-N-acetylmuramoyl-(N-acetylglucosamine)-L-alanyl-gamma-D-glutamyl-L-lysyl-D-alanyl-D-alanine N6-alanyltransferase | L-Alanyl-tRNA + Undecaprenyl-diphospho-N-acetylmuramoyl-(N-acetylglucosamine)-L-alanyl-gamma-D-glutamyl-L-lysyl-D-alanyl-D-alanine ⇌ Undecaprenyl-diphospho-N-acetylmuramoyl-(N-acetylglucosamine)-L-alanyl-gamma-D-glutamyl-L-lysyl-(L-alanyl)-D-alanyl-D-alanine + tRNA(Ala) + H+ | cytosol | 2.3.2.10 | sif:Sinf_1329 | -
L-alanyl-tRNA:undecaprenyl-diphospho-N-acetylmuramoyl-(N-acetylglucosamine)-L-alanyl-gamma-D-glutamyl-L-lysyl-(L-alanyl)-D-alanyl-D-alanine alanyltransferase | L-Alanyl-tRNA + Undecaprenyl-diphospho-N-acetylmuramoyl-(N-acetylglucosamine)-L-alanyl-gamma-D-glutamyl-L-lysyl-(L-alanyl)-D-alanyl-D-alanine ⇌ Undecaprenyl-diphospho-N-acetylmuramoyl-(N-acetylglucosamine)-L-alanyl-gamma-D-glutamyl-L-lysyl-(L-alanyl-L-alanyl)-D-alanyl-D-alanine + H+ + tRNA(Ala) | cytosol | 2.3.2.- | slu:KE3_1571 or sga:GALLO_1509 | -
Udp-N-Acetylmuramoyl-L-Alanyl-D-Glutamate:L-Lysine Gamma-Ligase (Adp-Forming) | ATP + L-Lysine + UDP-N-acetylmuramoyl-L-alanyl-D-glutamate → UDP-N-acetylmuramoyl-L-alanyl-D-glutamyl-L-lysine + ADP + Phosphate + H+ | cytosol | 6.3.2.7 | sga:GALLO_1770 | -
Udp-N-Acetylmuramoyl-L-Alanyl-D-Glutamyl-L-Lysine:Alanyl-D-Alanine Ligase (Adp-Forming) | ATP + Ala-Ala + UDP-N-acetylmuramoyl-L-alanyl-D-glutamyl-L-lysine ⇌ UDP-N-acetylmuramoyl-L-alanyl-D-glutamyl-L-lysyl-D-alanyl-D-alanine + ADP + Phosphate + H+ | cytosol | 6.3.2.10 | sif:Sinf_0534 or slac:SKTS_14590 or halk:CUU95_12670 | -
ATP:undecaprenol phosphotransferase | Undecaprenol + ATP → ADP + H+ + Undecaprenylphosphate | cytosol | 2.7.1.66 | sif:Sinf_1441 | -

Genes: sif:Sinf_0476, cpy:Cphy_1337, blut:EW640_10850, dol:Dole_0908, cue:CULC0102_0046, aci:ACIAD2234, abm:ABSDF1242, sif:Sinf_1329, sif:Sinf_1524, sif:Sinf_0296, sga:GALLO_1770, slu:KE3_1571, sga:GALLO_1509, sga:GALLO_0412, slu:KE3_0455, sif:Sinf_1441, sif:Sinf_0534, slac:SKTS_14590, halk:CUU95_12670